Biosynthesis of secondary metabolites - Roseobacter litoralis (part 1 of 3)
KEGG pathway rli01110
Organism: Roseobacter litoralis (Prokaryotes > Bacteria > Alphaproteobacteria > Roseobacter)
Derived from the reference map by orthology, which does not show that the pathway is active here.
Class: Pathway map

Valine/isoleucine biosynthesis, pyruvate => valine / 2-oxobutanoate => isoleucine (module M00019, complete in this genome):
1. Pyruvate <=> (S)-2-Acetolactate. (S)-2-Acetolactate + CO2 <=> 2 Pyruvate (R00226, EC 2.2.1.6). Catalysed by acetolactate synthase I/II/III large subunit: ilvG (RLO149_c001140), ilvI (RLO149_c016280), RLO149_c030380; acetolactate synthase I/III small subunit: ilvH (RLO149_c016270).
2. (S)-2-Acetolactate <=> 3-Hydroxy-3-methyl-2-oxobutanoic acid (R05071, EC 1.1.1.86). Catalysed by ketol-acid reductoisomerase: ilvC (RLO149_c010490).
3. 3-Hydroxy-3-methyl-2-oxobutanoic acid <=> (R)-2,3-Dihydroxy-3-methylbutanoate. (R)-2,3-Dihydroxy-3-methylbutanoate + NADP+ <=> 3-Hydroxy-3-methyl-2-oxobutanoic acid + NADPH + H+ (R04440, EC 1.1.1.86). Catalysed by ketol-acid reductoisomerase: ilvC.
  Alternative to steps 2-3: (S)-2-Acetolactate => (R)-2,3-Dihydroxy-3-methylbutanoate. (R)-2,3-Dihydroxy-3-methylbutanoate + NADP+ <=> (S)-2-Acetolactate + NADPH + H+ (R04439, EC 1.1.1.86). Catalysed by ketol-acid reductoisomerase: ilvC.
4. (R)-2,3-Dihydroxy-3-methylbutanoate <=> 3-Methyl-2-oxobutanoic acid. (R)-2,3-Dihydroxy-3-methylbutanoate <=> 3-Methyl-2-oxobutanoic acid + H2O (R04441, EC 4.2.1.9). Catalysed by dihydroxy-acid dehydratase: ilvD2 (RLO149_c042540).
5. 3-Methyl-2-oxobutanoic acid <=> L-Valine. L-Valine + 2-Oxoglutarate <=> 3-Methyl-2-oxobutanoic acid + L-Glutamate (R01214, EC 2.6.1.42). Catalysed by branched-chain amino acid aminotransferase: RLO149_c001960, RLO149_c022960, RLO149_c030550, ilvE (RLO149_c040530).
6. New starting compound: 2-Oxobutanoate <=> (S)-2-Aceto-2-hydroxybutanoate. Pyruvate + 2-Oxobutanoate <=> (S)-2-Aceto-2-hydroxybutanoate + CO2 (R08648, EC 2.2.1.6). Catalysed by acetolactate synthase I/II/III large subunit: ilvG, ilvI, RLO149_c030380; acetolactate synthase I/III small subunit: ilvH.
7. (S)-2-Aceto-2-hydroxybutanoate <=> (R)-3-Hydroxy-3-methyl-2-oxopentanoate (R05069, EC 1.1.1.86). Catalysed by ketol-acid reductoisomerase: ilvC.
8. (R)-3-Hydroxy-3-methyl-2-oxopentanoate <=> (R)-2,3-Dihydroxy-3-methylpentanoate. (R)-2,3-Dihydroxy-3-methylpentanoate + NADP+ <=> (R)-3-Hydroxy-3-methyl-2-oxopentanoate + NADPH + H+ (R05068, EC 1.1.1.86). Catalysed by ketol-acid reductoisomerase: ilvC.
9. (R)-2,3-Dihydroxy-3-methylpentanoate <=> (S)-3-Methyl-2-oxopentanoic acid. (R)-2,3-Dihydroxy-3-methylpentanoate <=> (S)-3-Methyl-2-oxopentanoic acid + H2O (R05070, EC 4.2.1.9). Catalysed by dihydroxy-acid dehydratase: ilvD2.
10. (S)-3-Methyl-2-oxopentanoic acid <=> L-Isoleucine. L-Isoleucine + 2-Oxoglutarate <=> (S)-3-Methyl-2-oxopentanoic acid + L-Glutamate (R02199, EC 2.6.1.42). Catalysed by branched-chain amino acid aminotransferase: RLO149_c001960, RLO149_c022960, RLO149_c030550, ilvE.

C5 isoprenoid biosynthesis, non-mevalonate pathway (module M00096, complete in this genome):
1. D-Glyceraldehyde 3-phosphate + Pyruvate <=> 1-Deoxy-D-xylulose 5-phosphate. Pyruvate + D-Glyceraldehyde 3-phosphate <=> 1-Deoxy-D-xylulose 5-phosphate + CO2 (R05636, EC 2.2.1.7). Catalysed by 1-deoxy-D-xylulose-5-phosphate synthase: dxs (RLO149_c040590), dxs (RLO149_p940250).
2. 1-Deoxy-D-xylulose 5-phosphate <=> 2-C-Methyl-D-erythritol 4-phosphate. 2-C-Methyl-D-erythritol 4-phosphate + NADP+ <=> 1-Deoxy-D-xylulose 5-phosphate + NADPH + H+ (R05688, EC 1.1.1.267). Catalysed by 1-deoxy-D-xylulose-5-phosphate reductoisomerase: dxr (RLO149_c019670).
3. 2-C-Methyl-D-erythritol 4-phosphate <=> 4-(Cytidine 5'-diphospho)-2-C-methyl-D-erythritol. 2-C-Methyl-D-erythritol 4-phosphate + CTP <=> 4-(Cytidine 5'-diphospho)-2-C-methyl-D-erythritol + Diphosphate (R05633, EC 2.7.7.60). Catalysed by 2-C-methyl-D-erythritol 4-phosphate cytidylyltransferase: ispD (RLO149_c017900).
4. 4-(Cytidine 5'-diphospho)-2-C-methyl-D-erythritol <=> 2-Phospho-4-(cytidine 5'-diphospho)-2-C-methyl-D-erythritol. 4-(Cytidine 5'-diphospho)-2-C-methyl-D-erythritol + ATP <=> 2-Phospho-4-(cytidine 5'-diphospho)-2-C-methyl-D-erythritol + ADP (R05634, EC 2.7.1.148). Catalysed by 4-diphosphocytidyl-2-C-methyl-D-erythritol kinase: ispE (RLO149_c027580).
5. 2-Phospho-4-(cytidine 5'-diphospho)-2-C-methyl-D-erythritol <=> 2-C-Methyl-D-erythritol 2,4-cyclodiphosphate. 2-Phospho-4-(cytidine 5'-diphospho)-2-C-methyl-D-erythritol <=> 2-C-Methyl-D-erythritol 2,4-cyclodiphosphate + CMP (R05637, EC 4.6.1.12). Catalysed by 2-C-methyl-D-erythritol 2,4-cyclodiphosphate synthase: ispF (RLO149_c017890).
6. 2-C-Methyl-D-erythritol 2,4-cyclodiphosphate <=> 1-Hydroxy-2-methyl-2-butenyl 4-diphosphate. 2-C-Methyl-D-erythritol 2,4-cyclodiphosphate + 2 Reduced ferredoxin <=> 1-Hydroxy-2-methyl-2-butenyl 4-diphosphate + H2O + 2 Oxidized ferredoxin (R08689, EC 1.17.7.1). Catalysed by (E)-4-hydroxy-3-methylbut-2-enyl-diphosphate synthase: ispG (RLO149_c016150). Alternatively: 1-Hydroxy-2-methyl-2-butenyl 4-diphosphate + H2O + Oxidized flavodoxin <=> 2-C-Methyl-D-erythritol 2,4-cyclodiphosphate + Reduced flavodoxin (R10859, EC 1.17.7.3). Catalysed by (E)-4-hydroxy-3-methylbut-2-enyl-diphosphate synthase: ispG.
7. 1-Hydroxy-2-methyl-2-butenyl 4-diphosphate <=> Isopentenyl diphosphate. 1-Hydroxy-2-methyl-2-butenyl 4-diphosphate + 2 Reduced ferredoxin + 2 H+ <=> Isopentenyl diphosphate + 2 Oxidized ferredoxin + H2O (R05884, EC 1.17.7.4). Catalysed by 4-hydroxy-3-methylbut-2-en-1-yl diphosphate reductase: ispH (RLO149_c034300).
8. Isopentenyl diphosphate <=> Dimethylallyl diphosphate (R01123, EC 5.3.3.2). Catalysed by isopentenyl-diphosphate Delta-isomerase: idi (RLO149_p940640).

Shikimate pathway, phosphoenolpyruvate + erythrose-4P => chorismate (module M00022, complete in this genome):
1. Phosphoenolpyruvate + D-Erythrose 4-phosphate <=> 2-Dehydro-3-deoxy-D-arabino-heptonate 7-phosphate. Phosphoenolpyruvate + D-Erythrose 4-phosphate + H2O <=> 2-Dehydro-3-deoxy-D-arabino-heptonate 7-phosphate + Orthophosphate (R01826, EC 2.5.1.54). Catalysed by 3-deoxy-7-phosphoheptulonate synthase: RLO149_c019260.
2. 2-Dehydro-3-deoxy-D-arabino-heptonate 7-phosphate <=> 3-Dehydroquinate. 2-Dehydro-3-deoxy-D-arabino-heptonate 7-phosphate <=> 3-Dehydroquinate + Orthophosphate (R03083, EC 4.2.3.4). Catalysed by 3-dehydroquinate synthase: aroB (RLO149_c023180).
3. 3-Dehydroquinate <=> 3-Dehydroshikimate. 3-Dehydroquinate <=> 3-Dehydroshikimate + H2O (R03084, EC 4.2.1.10). Catalysed by 3-dehydroquinate dehydratase II: aroQ (RLO149_c019120).
4. 3-Dehydroshikimate <=> Shikimate. Shikimate + NADP+ <=> 3-Dehydroshikimate + NADPH + H+ (R02413, EC 1.1.1.25). Catalysed by shikimate dehydrogenase: aroE (RLO149_c041640).
5. Shikimate <=> Shikimate 3-phosphate. ATP + Shikimate <=> ADP + Shikimate 3-phosphate (R02412, EC 2.7.1.71). Catalysed by shikimate kinase: RLO149_c023190.
6. Shikimate 3-phosphate <=> 5-O-(1-Carboxyvinyl)-3-phosphoshikimate. Phosphoenolpyruvate + Shikimate 3-phosphate <=> Orthophosphate + 5-O-(1-Carboxyvinyl)-3-phosphoshikimate (R03460, EC 2.5.1.19). Catalysed by 3-phosphoshikimate 1-carboxyvinyltransferase: aroA (RLO149_c005180).
7. 5-O-(1-Carboxyvinyl)-3-phosphoshikimate <=> Chorismate. 5-O-(1-Carboxyvinyl)-3-phosphoshikimate <=> Chorismate + Orthophosphate (R01714, EC 4.2.3.5). Catalysed by chorismate synthase: aroC (RLO149_c040500).

Tryptophan biosynthesis, chorismate => tryptophan (module M00023, complete in this genome):
1. Chorismate <=> Anthranilate. Chorismate + Ammonia <=> Anthranilate + Pyruvate + H2O (R00985, EC 4.1.3.27). Catalysed by anthranilate synthase component I: trpE (RLO149_c024260); anthranilate synthase component II: trpG (RLO149_c024300). Alternatively: Chorismate + L-Glutamine <=> Anthranilate + Pyruvate + L-Glutamate (R00986, EC 4.1.3.27). Catalysed by anthranilate synthase component I: trpE; anthranilate synthase component II: trpG.
2. Anthranilate <=> N-(5-Phospho-D-ribosyl)anthranilate. N-(5-Phospho-D-ribosyl)anthranilate + Diphosphate <=> Anthranilate + 5-Phospho-alpha-D-ribose 1-diphosphate (R01073, EC 2.4.2.18). Catalysed by anthranilate phosphoribosyltransferase: trpD (RLO149_c024310).
3. N-(5-Phospho-D-ribosyl)anthranilate <=> 1-(2-Carboxyphenylamino)-1-deoxy-D-ribulose 5-phosphate (R03509, EC 5.3.1.24). Catalysed by phosphoribosylanthranilate isomerase: trpF (RLO149_c005240).
4. 1-(2-Carboxyphenylamino)-1-deoxy-D-ribulose 5-phosphate <=> Indoleglycerol phosphate. 1-(2-Carboxyphenylamino)-1-deoxy-D-ribulose 5-phosphate <=> Indoleglycerol phosphate + CO2 + H2O (R03508, EC 4.1.1.48). Catalysed by indole-3-glycerol phosphate synthase: trpC (RLO149_c024330).
5. Indoleglycerol phosphate <=> L-Tryptophan. L-Serine + Indoleglycerol phosphate <=> L-Tryptophan + D-Glyceraldehyde 3-phosphate + H2O (R02722, EC 4.2.1.20). Catalysed by tryptophan synthase alpha chain: trpA (RLO149_c005360); tryptophan synthase beta chain: trpB (RLO149_c005260).

Lycopene biosynthesis, geranylgeranyl-PP => lycopene (module M00097, complete in this genome):
1. Geranylgeranyl diphosphate <=> Prephytoene diphosphate. 2 Geranylgeranyl diphosphate <=> Diphosphate + Prephytoene diphosphate (R02065, EC 2.5.1.32). Catalysed by 15-cis-phytoene synthase: RLO149_c024060, crtB (RLO149_p940080).
2. Prephytoene diphosphate <=> 15-cis-Phytoene. Prephytoene diphosphate <=> Diphosphate + 15-cis-Phytoene (R04218, EC 2.5.1.32). Catalysed by 15-cis-phytoene synthase: RLO149_c024060, crtB.
3. 15-cis-Phytoene <=> 15,9'-dicis-Phytofluene. Reaction R09653. No gene is listed for this step.
4. 15,9'-dicis-Phytofluene <=> 9,15,9'-tricis-zeta-Carotene. Reaction R09654. No gene is listed for this step.
5. 9,15,9'-tricis-zeta-Carotene <=> 9,9'-dicis-zeta-Carotene. Reaction R09655. No gene is listed for this step.
6. 9,9'-dicis-zeta-Carotene <=> 7,9,9'-tricis-Neurosporene. Reaction R09656. No gene is listed for this step.
7. 7,9,9'-tricis-Neurosporene <=> 7,9,7',9'-tetracis-Lycopene. Reaction R09658. No gene is listed for this step.
8. 7,9,7',9'-tetracis-Lycopene <=> Lycopene. Reaction R07512. No gene is listed for this step.
9. From the product of step 2: 15-cis-Phytoene <=> all-trans-Phytofluene. 15-cis-Phytoene + Acceptor <=> all-trans-Phytofluene + Reduced acceptor (R09692, EC 1.3.99.28, 1.3.99.29, 1.3.99.31). Catalysed by phytoene desaturase: crtI (RLO149_p940070).
10. all-trans-Phytofluene <=> all-trans-zeta-Carotene. all-trans-Phytofluene + Acceptor <=> all-trans-zeta-Carotene + Reduced acceptor (R04787, EC 1.3.99.28, 1.3.99.29, 1.3.99.31). Catalysed by phytoene desaturase: crtI.
11. all-trans-zeta-Carotene <=> all-trans-Neurosporene. all-trans-zeta-Carotene + Reduced acceptor + Oxygen <=> all-trans-Neurosporene + 2 H2O + Acceptor (R04798, EC 1.3.99.26, 1.3.99.28, 1.3.99.31). Catalysed by phytoene desaturase: crtI.
12. all-trans-Neurosporene <=> Lycopene. all-trans-Neurosporene + Reduced acceptor + Oxygen <=> Lycopene + Acceptor + 2 H2O (R04800, EC 1.3.99.26, 1.3.99.31). Catalysed by phytoene desaturase: crtI.

Spirilloxanthin biosynthesis, bacteria, lycopene => spirilloxanthin (module M01039, complete in this genome):
1. Lycopene <=> 1-Hydroxy-1,2-dihydrolycopene. Lycopene + H2O <=> 1-Hydroxy-1,2-dihydrolycopene (R07519, EC 4.2.1.131). Catalysed by carotenoid 1,2-hydratase: crtC (RLO149_p940110).
2. 1-Hydroxy-1,2-dihydrolycopene <=> 3,4-Dehydrorhodopin. 1-Hydroxy-1,2-dihydrolycopene + Acceptor <=> 3,4-Dehydrorhodopin + Reduced acceptor (R07520, EC 1.3.99.27). Catalysed by 1-hydroxycarotenoid 3,4-desaturase: crtD (RLO149_p940120).
3. 3,4-Dehydrorhodopin <=> Anhydrorhodovibrin. 3,4-Dehydrorhodopin + S-Adenosyl-L-methionine <=> Anhydrorhodovibrin + S-Adenosyl-L-homocysteine (R07521, EC 2.1.1.210). Catalysed by demethylspheroidene O-methyltransferase: crtF (RLO149_p940140).
4. Anhydrorhodovibrin <=> Rhodovibrin. Anhydrorhodovibrin + H2O <=> Rhodovibrin (R07522, EC 4.2.1.131). Catalysed by carotenoid 1,2-hydratase: crtC.
5. Rhodovibrin <=> Hydroxyspirilloxanthin (R07523, EC 1.3.99.27). Catalysed by 1-hydroxycarotenoid 3,4-desaturase: crtD.
6. Hydroxyspirilloxanthin <=> Spirilloxanthin. Hydroxyspirilloxanthin + S-Adenosyl-L-methionine <=> Spirilloxanthin + S-Adenosyl-L-homocysteine (R07524, EC 2.1.1.210). Catalysed by demethylspheroidene O-methyltransferase: crtF.

Leucine biosynthesis, 2-oxoisovalerate => 2-oxoisocaproate (module M00432, complete in this genome):
1. 3-Methyl-2-oxobutanoic acid + Acetyl-CoA <=> alpha-Isopropylmalate. alpha-Isopropylmalate + CoA <=> Acetyl-CoA + 3-Methyl-2-oxobutanoic acid + H2O (R01213, EC 2.3.3.13). Catalysed by 2-isopropylmalate synthase: RLO149_c024080, leuA (RLO149_c035690).
2. alpha-Isopropylmalate <=> (2R,3S)-3-Isopropylmalate. alpha-Isopropylmalate <=> 2-Isopropylmaleate + H2O (R03968, EC 4.2.1.33). Catalysed by 3-isopropylmalate/(R)-2-methylmalate dehydratase large subunit: leuC (RLO149_c000790); 3-isopropylmalate/(R)-2-methylmalate dehydratase small subunit: leuD (RLO149_c000190). Then: (2R,3S)-3-Isopropylmalate <=> 2-Isopropylmaleate + H2O (R04001, EC 4.2.1.33). Catalysed by 3-isopropylmalate/(R)-2-methylmalate dehydratase large subunit: leuC; 3-isopropylmalate/(R)-2-methylmalate dehydratase small subunit: leuD.
3. (2R,3S)-3-Isopropylmalate => 4-Methyl-2-oxopentanoate. (2R,3S)-3-Isopropylmalate + NAD+ <=> (2S)-2-Isopropyl-3-oxosuccinate + NADH + H+ (R04426, EC 1.1.1.85). Catalysed by 3-isopropylmalate dehydrogenase: leuB1 (RLO149_c000210), leuB2 (RLO149_c006520). Then: 4-Methyl-2-oxopentanoate + CO2 <=> (2S)-2-Isopropyl-3-oxosuccinate (R01652). Non-enzymatic.

dTDP-L-Rha biosynthesis, Glc-1P => dTDP-L-Rha (module M00793, complete in this genome):
1. D-Glucose 1-phosphate <=> dTDP-glucose. dTTP + D-Glucose 1-phosphate <=> Diphosphate + dTDP-glucose (R02328, EC 2.7.7.24). Catalysed by glucose-1-phosphate thymidylyltransferase: rfbA (RLO149_p630150).
2. dTDP-glucose <=> dTDP-4-oxo-6-deoxy-D-glucose. dTDP-glucose <=> dTDP-4-oxo-6-deoxy-D-glucose + H2O (R06513, EC 4.2.1.46). Catalysed by dTDP-glucose 4,6-dehydratase: rfbB (RLO149_p630170).
3. dTDP-4-oxo-6-deoxy-D-glucose <=> dTDP-4-dehydro-beta-L-rhamnose (R06514, EC 5.1.3.13). Catalysed by dTDP-4-dehydrorhamnose 3,5-epimerase: rfbC (RLO149_p630180).
4. dTDP-4-dehydro-beta-L-rhamnose <=> dTDP-L-rhamnose. dTDP-L-rhamnose + NADP+ <=> dTDP-4-dehydro-beta-L-rhamnose + NADPH + H+ (R02777, EC 1.1.1.133). Catalysed by dTDP-4-dehydrorhamnose reductase: rfbD (RLO149_p630160).

C10-C20 isoprenoid biosynthesis, bacteria (module M00364, complete in this genome):
1. Dimethylallyl diphosphate + Isopentenyl diphosphate <=> Geranyl diphosphate. Dimethylallyl diphosphate + Isopentenyl diphosphate <=> Diphosphate + Geranyl diphosphate (R01658, EC 2.5.1.1). Catalysed by farnesyl diphosphate synthase: ispA (RLO149_c040580); geranylgeranyl diphosphate synthase, type II: crtE (RLO149_p940130).
2. Geranyl diphosphate + Isopentenyl diphosphate <=> trans,trans-Farnesyl diphosphate. Geranyl diphosphate + Isopentenyl diphosphate <=> Diphosphate + trans,trans-Farnesyl diphosphate (R02003, EC 2.5.1.10). Catalysed by farnesyl diphosphate synthase: ispA; geranylgeranyl diphosphate synthase, type II: crtE.
3. trans,trans-Farnesyl diphosphate + Isopentenyl diphosphate <=> Geranylgeranyl diphosphate. trans,trans-Farnesyl diphosphate + Isopentenyl diphosphate <=> Diphosphate + Geranylgeranyl diphosphate (R02061, EC 2.5.1.29). Catalysed by geranylgeranyl diphosphate synthase, type II: crtE.

Cysteine biosynthesis, serine => cysteine (module M00021, complete in this genome):
1. L-Serine <=> O-Acetyl-L-serine. L-Serine + Acetyl-CoA <=> O-Acetyl-L-serine + CoA (R00586, EC 2.3.1.30). Catalysed by serine O-acetyltransferase: cysE (RLO149_c014170).
2. O-Acetyl-L-serine + Hydrogen sulfide <=> L-Cysteine. O-Acetyl-L-serine + Hydrogen sulfide <=> L-Cysteine + Acetate (R00897, EC 2.5.1.47). Catalysed by cysteine synthase: RLO149_c007760, cysK (RLO149_c014990), RLO149_c022260.

Histidine biosynthesis, PRPP => histidine (module M00026, partly present):
1. 5-Phospho-alpha-D-ribose 1-diphosphate <=> 1-(5-Phospho-D-ribosyl)-ATP. 1-(5-Phospho-D-ribosyl)-ATP + Diphosphate <=> ATP + 5-Phospho-alpha-D-ribose 1-diphosphate (R01071, EC 2.4.2.17). Catalysed by ATP phosphoribosyltransferase: hisG (RLO149_c004090); ATP phosphoribosyltransferase regulatory subunit: hisZ (RLO149_c004080).
2. 1-(5-Phospho-D-ribosyl)-ATP <=> Phosphoribosyl-AMP. 1-(5-Phospho-D-ribosyl)-ATP + H2O <=> Phosphoribosyl-AMP + Diphosphate (R04035, EC 3.6.1.31). Catalysed by phosphoribosyl-ATP pyrophosphohydrolase: hisE (RLO149_c026230).
3. Phosphoribosyl-AMP <=> 5-(5-Phospho-D-ribosylaminoformimino)-1-(5-phosphoribosyl)-imidazole-4-carboxamide. Phosphoribosyl-AMP + H2O <=> 5-(5-Phospho-D-ribosylaminoformimino)-1-(5-phosphoribosyl)-imidazole-4-carboxamide (R04037, EC 3.5.4.19). Catalysed by phosphoribosyl-AMP cyclohydrolase: hisL (RLO149_c019520).
4. 5-(5-Phospho-D-ribosylaminoformimino)-1-(5-phosphoribosyl)-imidazole-4-carboxamide <=> N-(5'-Phospho-D-1'-ribulosylformimino)-5-amino-1-(5''-phospho-D-ribosyl)-4-imidazolecarboxamide (R04640, EC 5.3.1.16). Catalysed by phosphoribosylformimino-5-aminoimidazole carboxamide ribotide isomerase: hisA (RLO149_c026210).
5. N-(5'-Phospho-D-1'-ribulosylformimino)-5-amino-1-(5''-phospho-D-ribosyl)-4-imidazolecarboxamide <=> D-erythro-1-(Imidazol-4-yl)glycerol 3-phosphate. N-(5'-Phospho-D-1'-ribulosylformimino)-5-amino-1-(5''-phospho-D-ribosyl)-4-imidazolecarboxamide + L-Glutamine <=> D-erythro-1-(Imidazol-4-yl)glycerol 3-phosphate + 1-(5'-Phosphoribosyl)-5-amino-4-imidazolecarboxamide + L-Glutamate (R04558, EC 4.3.2.10). Catalysed by imidazole glycerol-phosphate synthase subunit HisF: hisF (RLO149_c026220); imidazole glycerol-phosphate synthase subunit HisH: hisH (RLO149_c026180).
6. D-erythro-1-(Imidazol-4-yl)glycerol 3-phosphate <=> 3-(Imidazol-4-yl)-2-oxopropyl phosphate. D-erythro-1-(Imidazol-4-yl)glycerol 3-phosphate <=> 3-(Imidazol-4-yl)-2-oxopropyl phosphate + H2O (R03457, EC 4.2.1.19). Catalysed by imidazoleglycerol-phosphate dehydratase: hisB (RLO149_c026170).
7. 3-(Imidazol-4-yl)-2-oxopropyl phosphate <=> L-Histidinol phosphate. L-Histidinol phosphate + 2-Oxoglutarate <=> 3-(Imidazol-4-yl)-2-oxopropyl phosphate + L-Glutamate (R03243, EC 2.6.1.9). Catalysed by histidinol-phosphate aminotransferase: hisC (RLO149_c027470), RLO149_c029680.
8. L-Histidinol phosphate <=> L-Histidinol. Reaction R03013. No gene is listed for this step.
9. L-Histidinol <=> L-Histidinal. L-Histidinol + NAD+ <=> L-Histidinal + NADH + H+ (R03012, EC 1.1.1.23). Catalysed by histidinol dehydrogenase: hisD1 (RLO149_c002700).
10. L-Histidinal <=> L-Histidine. L-Histidinal + H2O + NAD+ <=> L-Histidine + NADH + H+ (R01163, EC 1.1.1.23). Catalysed by histidinol dehydrogenase: hisD1.

Riboflavin biosynthesis, plants and bacteria, GTP => riboflavin/FMN/FAD (module M00125, partly present):
1. GTP <=> 2,5-Diamino-6-(5-phospho-D-ribosylamino)pyrimidin-4(3H)-one. GTP + 4 H2O <=> Formate + 2,5-Diamino-6-(5-phospho-D-ribosylamino)pyrimidin-4(3H)-one + 2 Orthophosphate (R00425, EC 3.5.4.25). Catalysed by GTP cyclohydrolase II: ribA (RLO149_c039330); 3,4-dihydroxy 2-butanone 4-phosphate synthase / GTP cyclohydrolase II: ribB (RLO149_c029170).
2. 2,5-Diamino-6-(5-phospho-D-ribosylamino)pyrimidin-4(3H)-one <=> 5-Amino-6-(5'-phosphoribosylamino)uracil. 2,5-Diamino-6-(5-phospho-D-ribosylamino)pyrimidin-4(3H)-one + H2O <=> 5-Amino-6-(5'-phosphoribosylamino)uracil + Ammonia (R03459, EC 3.5.4.26). Catalysed by diaminohydroxyphosphoribosylaminopyrimidine deaminase / 5-amino-6-(5-phosphoribosylamino)uracil reductase: ribD (RLO149_c029190).
3. 5-Amino-6-(5'-phosphoribosylamino)uracil <=> 5-Amino-6-(5'-phospho-D-ribitylamino)uracil. 5-Amino-6-(5'-phospho-D-ribitylamino)uracil + NADP+ <=> 5-Amino-6-(5'-phosphoribosylamino)uracil + NADPH + H+ (R03458, EC 1.1.1.193). Catalysed by diaminohydroxyphosphoribosylaminopyrimidine deaminase / 5-amino-6-(5-phosphoribosylamino)uracil reductase: ribD.
4. 5-Amino-6-(5'-phospho-D-ribitylamino)uracil <=> 5-Amino-6-(1-D-ribitylamino)uracil. Reaction R07280. No gene is listed for this step.
5. New starting compound: D-Ribulose 5-phosphate <=> L-3,4-Dihydroxybutan-2-one 4-phosphate. D-Ribulose 5-phosphate <=> L-3,4-Dihydroxybutan-2-one 4-phosphate + Formate (R07281, EC 4.1.99.12). Catalysed by 3,4-dihydroxy 2-butanone 4-phosphate synthase / GTP cyclohydrolase II: ribB.
6. 5-Amino-6-(1-D-ribitylamino)uracil + L-3,4-Dihydroxybutan-2-one 4-phosphate <=> 6,7-Dimethyl-8-(D-ribityl)lumazine. 5-Amino-6-(1-D-ribitylamino)uracil + L-3,4-Dihydroxybutan-2-one 4-phosphate <=> 6,7-Dimethyl-8-(D-ribityl)lumazine + 2 H2O + Orthophosphate (R04457, EC 2.5.1.78). Catalysed by 6,7-dimethyl-8-ribityllumazine synthase: ribH1 (RLO149_c029160), ribH2 (RLO149_c040460).
7. 6,7-Dimethyl-8-(D-ribityl)lumazine <=> Riboflavin. 2 6,7-Dimethyl-8-(D-ribityl)lumazine <=> Riboflavin + 5-Amino-6-(1-D-ribitylamino)uracil (R00066, EC 2.5.1.9). Catalysed by riboflavin synthase: ribE (RLO149_c029180).
8. Riboflavin <=> FMN. ATP + Riboflavin <=> ADP + FMN (R00549, EC 2.7.1.26). Catalysed by riboflavin kinase / FMN adenylyltransferase: ribF (RLO149_c027250).
9. FMN <=> FAD. ATP + FMN <=> Diphosphate + FAD (R00161, EC 2.7.7.2). Catalysed by riboflavin kinase / FMN adenylyltransferase: ribF.

Heme biosynthesis, plants and bacteria, glutamate => heme (module M00121, partly present):
1. L-Glutamate <=> L-Glutamyl-tRNA(Glu). tRNA(Glu) + L-Glutamate + ATP <=> L-Glutamyl-tRNA(Glu) + Diphosphate + AMP (R05578, EC 6.1.1.17). Catalysed by glutamyl-tRNA synthetase: gltX2 (RLO149_c024380), gltX1 (RLO149_c035620).
2. L-Glutamyl-tRNA(Glu) <=> (S)-4-Amino-5-oxopentanoate. Reaction R04109. No gene is listed for this step.
3. (S)-4-Amino-5-oxopentanoate <=> 5-Aminolevulinate. Reaction R02272. No gene is listed for this step.
4. 5-Aminolevulinate <=> Porphobilinogen. 2 5-Aminolevulinate <=> Porphobilinogen + 2 H2O (R00036, EC 4.2.1.24). Catalysed by porphobilinogen synthase: hemB (RLO149_c018060).
5. Porphobilinogen <=> Hydroxymethylbilane. 4 Porphobilinogen + H2O <=> Hydroxymethylbilane + 4 Ammonia (R00084, EC 2.5.1.61). Catalysed by hydroxymethylbilane synthase: hemC (RLO149_c034980).
6. Hydroxymethylbilane <=> Uroporphyrinogen III. Hydroxymethylbilane <=> Uroporphyrinogen III + H2O (R03165, EC 4.2.1.75). Catalysed by uroporphyrinogen-III synthase: RLO149_c041330.
7. Uroporphyrinogen III <=> Coproporphyrinogen III. Uroporphyrinogen III <=> Coproporphyrinogen III + 4 CO2 (R03197, EC 4.1.1.37). Catalysed by uroporphyrinogen decarboxylase: hemE (RLO149_c034970).
8. Coproporphyrinogen III <=> Protoporphyrinogen IX. Coproporphyrinogen III + Oxygen <=> Protoporphyrinogen IX + 2 CO2 + 2 H2O (R03220, EC 1.3.3.3). Catalysed by coproporphyrinogen III oxidase: hemF (RLO149_c035000). Alternatively: Coproporphyrinogen III + 2 S-Adenosyl-L-methionine <=> Protoporphyrinogen IX + 2 CO2 + 2 L-Methionine + 2 5'-Deoxyadenosine (R06895, EC 1.3.98.3). Catalysed by oxygen-independent coproporphyrinogen III oxidase: hemN3 (RLO149_c030180), hemN1 (RLO149_c035150).
9. Protoporphyrinogen IX => Protoporphyrin. Protoporphyrinogen IX + 3 Acceptor <=> Protoporphyrin + 3 Reduced acceptor (R12605, EC 1.3.99.-). Catalysed by protoporphyrinogen IX oxidase: RLO149_c041660.
10. Protoporphyrin <=> Heme. Protoporphyrin + Fe2+ <=> Heme + 2 H+ (R00310, EC 4.98.1.1). Catalysed by protoporphyrin/coproporphyrin ferrochelatase: hemH (RLO149_c041990).

Lysine biosynthesis, DAP aminotransferase pathway, aspartate => lysine (module M00527, partly present):
1. L-Aspartate <=> 4-Phospho-L-aspartate. ATP + L-Aspartate <=> ADP + 4-Phospho-L-aspartate (R00480, EC 2.7.2.4). Catalysed by aspartate kinase: lysC (RLO149_c012940).
2. 4-Phospho-L-aspartate <=> L-Aspartate 4-semialdehyde. L-Aspartate 4-semialdehyde + Orthophosphate + NADP+ <=> 4-Phospho-L-aspartate + NADPH + H+ (R02291, EC 1.2.1.11). Catalysed by aspartate-semialdehyde dehydrogenase: asd (RLO149_c042800).
3. L-Aspartate 4-semialdehyde <=> (2S,4S)-4-Hydroxy-2,3,4,5-tetrahydrodipicolinate. L-Aspartate 4-semialdehyde + Pyruvate <=> (2S,4S)-4-Hydroxy-2,3,4,5-tetrahydrodipicolinate + H2O (R10147, EC 4.3.3.7). Catalysed by 4-hydroxy-tetrahydrodipicolinate synthase: dapA (RLO149_c001810).
4. (2S,4S)-4-Hydroxy-2,3,4,5-tetrahydrodipicolinate <=> 2,3,4,5-Tetrahydrodipicolinate. 2,3,4,5-Tetrahydrodipicolinate + NAD+ + H2O <=> (2S,4S)-4-Hydroxy-2,3,4,5-tetrahydrodipicolinate + NADH + H+ (R04198, EC 1.17.1.8). Catalysed by 4-hydroxy-tetrahydrodipicolinate reductase: dapB (RLO149_c038890). Alternatively: 2,3,4,5-Tetrahydrodipicolinate + NADP+ + H2O <=> (2S,4S)-4-Hydroxy-2,3,4,5-tetrahydrodipicolinate + NADPH + H+ (R04199, EC 1.17.1.8). Catalysed by 4-hydroxy-tetrahydrodipicolinate reductase: dapB.
5. 2,3,4,5-Tetrahydrodipicolinate <=> LL-2,6-Diaminoheptanedioate. Reaction R07613. No gene is listed for this step.
6. LL-2,6-Diaminoheptanedioate <=> meso-2,6-Diaminoheptanedioate (R02735, EC 5.1.1.7). Catalysed by diaminopimelate epimerase: dapF (RLO149_c040360).
7. meso-2,6-Diaminoheptanedioate <=> L-Lysine. meso-2,6-Diaminoheptanedioate <=> L-Lysine + CO2 (R00451, EC 4.1.1.20). Catalysed by diaminopimelate decarboxylase: lysA (RLO149_c031110).

Siroheme biosynthesis, glutamyl-tRNA => siroheme (module M00846, partly present):
1. L-Glutamyl-tRNA(Glu) <=> (S)-4-Amino-5-oxopentanoate. Reaction R04109. No gene is listed for this step.
2. (S)-4-Amino-5-oxopentanoate <=> 5-Aminolevulinate. Reaction R02272. No gene is listed for this step.
3. 5-Aminolevulinate <=> Porphobilinogen. Reaction R00036 (hemB), as in step 4 of module M00121.
4. Porphobilinogen <=> Hydroxymethylbilane. Reaction R00084 (hemC), as in step 5 of module M00121.
5. Hydroxymethylbilane <=> Uroporphyrinogen III. Reaction R03165 (RLO149_c041330), as in step 6 of module M00121.
6. Uroporphyrinogen III <=> Precorrin 2. 2 S-Adenosyl-L-methionine + Uroporphyrinogen III <=> 2 S-Adenosyl-L-homocysteine + Precorrin 2 (R03194, EC 2.1.1.107). Catalysed by uroporphyrin-III C-methyltransferase / precorrin-2 dehydrogenase / sirohydrochlorin ferrochelatase: cysG1 (RLO149_c014640), cysG2 (RLO149_c039810); uroporphyrin-III C-methyltransferase: RLO149_c006270, nirE (RLO149_c031370).
7. Precorrin 2 <=> Sirohydrochlorin. Precorrin 2 + NAD+ <=> Sirohydrochlorin + NADH + H+ (R03947, EC 1.3.1.76). Catalysed by uroporphyrin-III C-methyltransferase / precorrin-2 dehydrogenase / sirohydrochlorin ferrochelatase: cysG1, cysG2.
8. Sirohydrochlorin <=> Siroheme. Siroheme + 2 H+ <=> Fe2+ + Sirohydrochlorin (R02864, EC 4.99.1.4). Catalysed by uroporphyrin-III C-methyltransferase / precorrin-2 dehydrogenase / sirohydrochlorin ferrochelatase: cysG1, cysG2.

Glyoxylate cycle (module M00012, partly present):
1. Acetyl-CoA + Oxaloacetate <=> Citrate. Citrate + CoA <=> Acetyl-CoA + H2O + Oxaloacetate (R00351, EC 2.3.3.1). Catalysed by citrate synthase: gltA (RLO149_c024390).
2. Citrate <=> cis-Aconitate. Citrate <=> cis-Aconitate + H2O (R01325, EC 4.2.1.3). Catalysed by aconitate hydratase: acnA (RLO149_c020000).
3. cis-Aconitate <=> Isocitrate. Isocitrate <=> cis-Aconitate + H2O (R01900, EC 4.2.1.3). Catalysed by aconitate hydratase: acnA.
4. Isocitrate <=> Glyoxylate. Reaction R00479. No gene is listed for this step.
5. Acetyl-CoA + Glyoxylate <=> (S)-Malate. (S)-Malate + CoA <=> Acetyl-CoA + H2O + Glyoxylate (R00472, EC 2.3.3.9). Catalysed by malate synthase: glcB (RLO149_c025420).
6. (S)-Malate <=> Oxaloacetate. (S)-Malate + NAD+ <=> Oxaloacetate + NADH + H+ (R00342, EC 1.1.1.37). Catalysed by malate dehydrogenase: mdh (RLO149_c030910).

Ubiquinone biosynthesis, prokaryotes, chorismate (+ polyprenyl-PP) => ubiquinol (module M00117, partly present):
1. Chorismate <=> 4-Hydroxybenzoate. Reaction R01302. No gene is listed for this step.
2. 4-Hydroxybenzoate + all-trans-Polyprenyl diphosphate <=> 4-Hydroxy-3-polyprenylbenzoate. all-trans-Polyprenyl diphosphate + 4-Hydroxybenzoate <=> 4-Hydroxy-3-polyprenylbenzoate + Diphosphate (R05000, EC 2.5.1.39). Catalysed by 4-hydroxybenzoate polyprenyltransferase: RLO149_c003910.
3. 4-Hydroxy-3-polyprenylbenzoate <=> 2-Polyprenylphenol. Reaction R04985. No gene is listed for this step.
4. 2-Polyprenylphenol <=> 2-Polyprenyl-6-hydroxyphenol. Reaction R08768. No gene is listed for this step.
5. 2-Polyprenyl-6-hydroxyphenol <=> 2-Polyprenyl-6-methoxyphenol. 2-Polyprenyl-6-hydroxyphenol + S-Adenosyl-L-methionine <=> 2-Polyprenyl-6-methoxyphenol + S-Adenosyl-L-homocysteine (R08769, EC 2.1.1.222). Catalysed by 2-polyprenyl-6-hydroxyphenyl methylase / 3-demethylubiquinone-9 3-methyltransferase: ubiG (RLO149_c042050).
6. 2-Polyprenyl-6-methoxyphenol <=> 2-Methoxy-6-all-trans-polyprenyl-1,4-benzoquinol. 2-Polyprenyl-6-methoxyphenol + Oxygen <=> 2-Methoxy-6-all-trans-polyprenyl-1,4-benzoquinol + H2O (R12658, EC 1.14.13.-). Catalysed by 2-octaprenyl-6-methoxyphenol hydroxylase: RLO149_c010530, RLO149_c039260.
7. 2-Methoxy-6-all-trans-polyprenyl-1,4-benzoquinol <=> 5-Methoxy-2-methyl-3-(all-trans-polyprenyl)benzene-1,4-diol. S-Adenosyl-L-methionine + 2-Methoxy-6-all-trans-polyprenyl-1,4-benzoquinol <=> S-Adenosyl-L-homocysteine + 5-Methoxy-2-methyl-3-(all-trans-polyprenyl)benzene-1,4-diol (R09737, EC 2.1.1.201). Catalysed by demethylmenaquinone methyltransferase / 2-methoxy-6-polyprenyl-1,4-benzoquinol methylase: ubiE (RLO149_c044550).
8. 5-Methoxy-2-methyl-3-(all-trans-polyprenyl)benzene-1,4-diol <=> 3-Demethylubiquinol. Reaction R12067. No gene is listed for this step.
9. 3-Demethylubiquinol <=> Ubiquinol. S-Adenosyl-L-methionine + 3-Demethylubiquinol <=> S-Adenosyl-L-homocysteine + Ubiquinol (R12657, EC 2.1.1.64). Catalysed by 2-polyprenyl-6-hydroxyphenyl methylase / 3-demethylubiquinone-9 3-methyltransferase: ubiG.

Threonine biosynthesis, aspartate => homoserine => threonine (module M00018, partly present):
1. L-Aspartate <=> 4-Phospho-L-aspartate. Reaction R00480 (lysC), as in step 1 of module M00527.
